One subsystem of Path2Models BMID000000140740, a genome-scale metabolic model of Burkholderia mallei (strain NCTC 10229): 12 reactions and 29 genes.
The model assigns no subsystems; reactions are grouped by the KEGG pathway of their KEGG reaction, so a group may be only a fragment of its pathway. Arrows are two-way because the pipeline did not curate directions.

- 2 H(+) + H2O + N-carbamoyl-beta-alaninate ⇌ CO(2) + beta-alanine zwitterion + NH4(+) in the intracellular. N-Carbamoyl-beta-alanine amidohydrolase (EC 3.5.1.6), encoded by BMA10229_0327. KEGG R00905.
- 3-oxopropanoate + L-alanine zwitterion ⇌ beta-alanine zwitterion + pyruvate in the intracellular. L-Alanine:3-oxopropanoate aminotransferase (EC 2.6.1.18), encoded by BMA10229_0156 or BMA10229_A2567 or BMA10229_2127 or MetaCyc_GJI8_2567_MONOMER or MetaCyc_GJI8_3564_MONOMER. KEGG R00907.
- 3-oxopropanoate + L-glutamate ⇌ beta-alanine zwitterion + 2-oxoglutarate in the intracellular. beta-alanine:2-oxoglutarate aminotransferase (EC 2.6.1.19, 2.6.1.55), encoded by BMA10229_2127 or BMA10229_0156 or BMA10229_A2567 or MetaCyc_GJI8_5533_MONOMER. KEGG R00908.
- H(+) + diphosphate(3-) + AMP + (R)-pantothenate ⇌ beta-alanine zwitterion + ATP + (R)-pantoate in the intracellular. (R)-Pantoate:beta-alanine ligase (AMP-forming) (EC 6.3.2.1), encoded by BMA10229_A2975 or MetaCyc_GJI8_2975_MONOMER. KEGG R02473.
- H(+) + L-aspartate(1-) ⇌ CO(2) + beta-alanine zwitterion in the intracellular. L-aspartate 1-carboxy-lyase (beta-alanine-forming) (EC 4.1.1.11, 4.1.1.15), encoded by BMA10229_A2974 or MetaCyc_GJI8_2974_MONOMER. KEGG R00489.
- H2O + 3-ammoniopropanal + NAD(+) ⇌ 2 H(+) + NADH(2-) + beta-alanine zwitterion in the intracellular. 3-aminopropanal:NAD+ oxidoreductase (EC 1.2.1.-, 1.2.1.19, 1.2.1.3, 1.2.1.5, 1.2.1.8), encoded by BMA10229_0587 or BMA10229_0678 or BMA10229_2162 or BMA10229_A0102 or BMA10229_A1552 or BMA10229_A3006. KEGG R00904.
- H2O + 4-ammoniobutanal + NAD(+) ⇌ 2 H(+) + NADH(2-) + 4-aminobutanoate in the intracellular. 4-aminobutanal:NAD+ 1-oxidoreductase (EC 1.2.1.-, 1.2.1.19, 1.2.1.3), encoded by BMA10229_0587 or BMA10229_0678 or BMA10229_2162 or BMA10229_A0102 or BMA10229_A1552 or BMA10229_A3006. KEGG R02549.
- CoA + 3-oxopropanoate + NAD(+) ⇌ NADH(2-) + CO(2) + acetyl-CoA(4-) in the intracellular. 3-Oxopropanoate:NAD+ oxidoreductase (decarboxylating, CoA-acetylating) (EC 1.2.1.-, 1.2.1.18, 1.2.1.27), encoded by BMA10229_0157 or BMA10229_A1611 or MetaCyc_GJI8_3565_MONOMER. KEGG R00705.
- CO(2) + acetyl-CoA(4-) + NADPH ⇌ CoA + 3-oxopropanoate + NADP(+) in the intracellular. 3-Oxopropanoate:NADP+ oxidoreductase (decarboxylating, CoA-acetylating) (EC 1.2.1.-, 1.2.1.18), encoded by BMA10229_0157 or BMA10229_A1611. KEGG R00706.
- H(+) + 5'-S-methyl-5'-thioadenosine + spermine(4+) ⇌ spermidine(3+) + S-adenosylmethioninaminium in the intracellular. S-adenosylmethioninamine:spermidine 3-aminopropyltransferase (EC 2.5.1.16, 2.5.1.22), encoded by BMA10229_A1250. KEGG R02869.
- H(+) + propionyl-CoA(4-) + FAD ⇌ H(+) + FADH2 + acryloyl-CoA(4-) in the intracellular. Propanoyl-CoA:(acceptor) 2,3-oxidoreductase (EC 1.3.8.7, 1.3.99.3), encoded by BMA10229_A0715 or BMA10229_A0929 or BMA10229_A1462 or BMA10229_A2197 or BMA10229_A3054. KEGG R00924.
- H2O + acryloyl-CoA(4-) ⇌ 3-hydroxypropanoyl-CoA(4-) in the intracellular. 3-Hydroxypropionyl-CoA hydro-lyase (EC 4.2.1.116, 4.2.1.17), encoded by BMA10229_0930 or BMA10229_A1350 or BMA10229_A1822. KEGG R03045.

Genes: BMA10229_0327, BMA10229_0587, BMA10229_0678, BMA10229_2162, BMA10229_A0102, BMA10229_A1552, BMA10229_A3006, BMA10229_A1250, BMA10229_A0715, BMA10229_A0929, BMA10229_A1462, BMA10229_A2197, BMA10229_A3054, BMA10229_0930, BMA10229_A1350, BMA10229_A1822, BMA10229_0157, BMA10229_A1611, MetaCyc_GJI8_3565_MONOMER, BMA10229_0156, BMA10229_A2567, BMA10229_2127, MetaCyc_GJI8_2567_MONOMER, MetaCyc_GJI8_3564_MONOMER, MetaCyc_GJI8_5533_MONOMER, BMA10229_A2975, MetaCyc_GJI8_2975_MONOMER, BMA10229_A2974, MetaCyc_GJI8_2974_MONOMER

Subsystem: beta-Alanine metabolism